Phenylobacterium (asaldivar93/cobra): genome-scale metabolic model of an organism or community that the file does not name
File Phum.xml in the GitHub repository asaldivar93/cobra.

The model has 1409 reactions, 1278 metabolites and 2985 genes. Metabolites by compartment: cytosol 1134, extracellular 95, periplasm 45, intramembrane 4.
The model file names no subsystems; reactions are grouped by the subsystem or pathway that their identifiers have in BiGG, VMH, KEGG or MetaCyc, so a group may be only a fragment of its pathway.

Subsystems (reactions, genes):
- Reactions with no subsystem: 1182, 2716
- Transport: 121, 274
- Exchange and demand reactions: 106, 0

Biomass reaction _BIOMASS: 0.73224 Amino_Acids + 0.73224 FAME + 0.73224 Phospholipids + 0.73224 Intracellular_Metabolites + 0.73224 Cofactors + 0.73224 Peptidoglycan + 0.73224 RNA + 0.73224 DNA + 0.73224 Ectoine + 0.73224 Carbohydrates + 0.0063 ATP + 0.0063 H2O + 0.001 Nicotinamide adenine dinucleotide phosphate - reduced + 0.002 Nicotinamide adenine dinucleotide - reduced => biomass + 0.0063 ADP + 0.0063 Phosphate + 0.00772769 PROTON + 0.001 Nicotinamide adenine dinucleotide phosphate + 0.002 Nicotinamide adenine dinucleotide